Streptomycin biosynthesis in Sulfolobus islandicus (strain Y.N.15.51 / Yellowstone #2)
Subsystem of Path2Models BMID000000142016, a genome-scale metabolic model of Sulfolobus islandicus (strain Y.N.15.51 / Yellowstone #2). It holds 7 reactions and 22 genes.
The model assigns no subsystems; reactions are grouped by the KEGG pathway of their KEGG reaction, so a group may be only a fragment of its pathway. Arrows are two-way because the pipeline did not curate directions.

- beta-D-glucose 6-phosphate(2-) <-> 1D-myo-inositol 3-phosphate(2-) in the intracellular. 1D-myo-inositol-3-phosphate lyase (isomerizing) (EC 5.5.1.4), encoded by YN1551_RS05045 or YN1551_RS07455 or MetaCyc_GHVO_1074_MONOMER or MetaCyc_GHVO_1587_MONOMER.
- H2O + 1D-myo-inositol 3-phosphate(2-) <-> myo-inositol + phosphate in the intracellular. 1D-myo-Inositol 3-phosphate phosphohydrolase (EC 3.1.3.25), encoded by YN1551_RS13500 or MetaCyc_GHVO_2916_MONOMER.
- H(+) + dTDP-4-dehydro-6-deoxy-L-mannose(2-) + NADPH <-> NADP(+) + dTDP-6-deoxy-beta-L-mannose in the intracellular. dTDP-6-deoxy-L-talose:NADP+ 4-oxidoreductase (EC 1.1.1.133, 1.1.1.134), encoded by YN1551_RS11100 or YN1551_RS15105 or MetaCyc_GHVO_3247_MONOMER or MetaCyc_GHVO_2374_MONOMER.
- dTDP-4-dehydro-6-deoxy-L-mannose(2-) <-> dTDP-4-dehydro-6-deoxy-alpha-D-glucose in the intracellular. dTDP-4-dehydro-6-deoxy-D-glucose 3,5-epimerase (EC 5.1.3.13), encoded by rfbC or MetaCyc_GHVO_2523_MONOMER.
- H2O + dTDP-4-dehydro-6-deoxy-alpha-D-glucose <-> dTDP-alpha-D-glucose in the intracellular. dTDPglucose 4,6-hydro-lyase (EC 4.2.1.46), encoded by YN1551_RS11090 or YN1551_RS11290 or YN1551_RS11620 or YN1551_RS11795.
- H(+) + diphosphate(3-) + dTDP-alpha-D-glucose <-> H(+) + dTTP(3-) + alpha-D-glucose 1-phosphate(2-) in the intracellular. dTTP:alpha-D-glucose-1-phosphate thymidylyltransferase (EC 2.7.7.24, 2.7.7.33), encoded by YN1551_RS05275 or YN1551_RS11095 or YN1551_RS11790 or MetaCyc_GHVO_2373_MONOMER or MetaCyc_GHVO_2525_MONOMER.
- beta-D-glucose 6-phosphate(2-) <-> alpha-D-glucose 1-phosphate(2-) in the intracellular. alpha-D-Glucose 1-phosphate 1,6-phosphomutase (EC 5.4.2.2, 5.4.2.5), encoded by glmM.

Genes: YN1551_RS13500, MetaCyc_GHVO_2916_MONOMER, YN1551_RS05045, YN1551_RS07455, MetaCyc_GHVO_1074_MONOMER, MetaCyc_GHVO_1587_MONOMER, YN1551_RS11100, YN1551_RS15105, MetaCyc_GHVO_3247_MONOMER, MetaCyc_GHVO_2374_MONOMER, rfbC, MetaCyc_GHVO_2523_MONOMER, YN1551_RS11090, YN1551_RS11290, YN1551_RS11620, YN1551_RS11795, YN1551_RS05275, YN1551_RS11095, YN1551_RS11790, MetaCyc_GHVO_2373_MONOMER, MetaCyc_GHVO_2525_MONOMER, glmM